iAF692_trimmed (PhysiCelldFBA/PhysiCelldFBA): Pentose phosphate pathway
Organism: an organism or community that the file does not name
5 reactions and 1 gene.
The model file names no subsystems; reactions are grouped by the subsystem or pathway that their identifiers have in BiGG, VMH, KEGG or MetaCyc, so a group may be only a fragment of its pathway.

- Alpha-D-Ribose 5-phosphate <=> D-Ribulose 5-phosphate in the cytosol. Ribose-5-phosphate isomerase (EC 5.3.1.6), encoded by Mbar_A3172.
- D-Ribulose 5-phosphate <=> D-Xylulose 5-phosphate in the cytosol. Ribulose 5-phosphate 3-epimerase (EC 5.1.3.1), no gene assigned.
- Alpha-D-Ribose 5-phosphate + D-Xylulose 5-phosphate <=> Glyceraldehyde 3-phosphate + Sedoheptulose 7-phosphate in the cytosol. Transketolase (EC 2.2.1.1), no gene assigned.
- Glyceraldehyde 3-phosphate + Sedoheptulose 7-phosphate <=> D-Erythrose 4-phosphate + D-Fructose 6-phosphate in the cytosol. Transaldolase (EC 2.2.1.2), no gene assigned.
- D-Erythrose 4-phosphate + D-Xylulose 5-phosphate <=> D-Fructose 6-phosphate + Glyceraldehyde 3-phosphate in the cytosol. Transketolase (EC 2.2.1.1), no gene assigned.